One subsystem of SRR9220769.asm1 (Gibbons-Lab/2021_microbiome_course_data), a genome-scale metabolic model of an organism or community that the file does not name: 41 reactions and 26 genes.
The model file names no subsystems; reactions are grouped by the subsystem or pathway that their identifiers have in BiGG, VMH, KEGG or MetaCyc, so a group may be only a fragment of its pathway.

1. 3-hydroxyacyl-[acyl-carrier-protein] dehydratase (n-C8:0), EC 2.3.1.-, 2.3.1.85, 2.3.1.86, 4.2.1.58, 4.2.1.59, 4.2.1.61
   (R)-3-Hydroxyoctanoyl-[acyl-carrier protein] -> H2O + Trans-Oct-2-enoyl-[acyl-carrier protein]  (cytosol)
   Genes: k141_7_37
   KEGG R04537; MetaNetX MNXR94888

2. Enoyl-[acyl-carrier-protein] reductase (NADH) (n-C8:0), EC 2.3.1.-
   H+ + NADH + Trans-Oct-2-enoyl-[acyl-carrier protein] -> NAD+ + Octanoyl-ACP (n-C8:0ACP)  (cytosol)
   Genes: k141_12_28
   MetaNetX MNXR97867

3. Fatty-acyl-ACP hydrolase, EC 3.1.2.21
   H2O + Octanoyl-ACP (n-C8:0ACP) -> Acyl carrier protein + H+ + Octanoate (n-C8:0)  (cytosol)
   MetaNetX MNXR99125

4. Acyl-[acyl-carrier-protein] synthetase  (n-C14:1), EC 6.2.1.20
   Acyl carrier protein + ATP + Tetradecenoate (n-C14:1) -> AMP + Diphosphate + Cis-tetradec-7-enoyl-[acyl-carrier protein] (n-C14:1)  (cytosol)
   Genes: k141_43_72
   MetaNetX MNXR95141

5. Acyl-[acyl-carrier-protein] synthetase  (n-C16:1)
   Acyl carrier protein + ATP + Hexadecenoate (n-C16:1) -> AMP + Cis-hexadec-9-enoyl-[acyl-carrier protein] (n-C16:1) + Diphosphate  (cytosol)
   Genes: k141_43_72
   MetaNetX MNXR95143

6. Acyl-[acyl-carrier-protein] synthetase  (n-C12:0), EC 6.2.1.
   Acyl carrier protein + ATP + Dodecanoate (n-C12:0) -> AMP + Dodecanoyl-ACP (n-C12:0ACP) + Diphosphate  (cytosol)
   Genes: k141_43_72
   MetaNetX MNXR95146

7. Acyl-[acyl-carrier-protein] synthetase  (n-C8:0), EC 6.2.1.
   Acyl carrier protein + ATP + Octanoate (n-C8:0) -> AMP + Octanoyl-ACP (n-C8:0ACP) + Diphosphate  (cytosol)
   Genes: k141_43_72
   MetaNetX MNXR95148

8. Enoyl-[acyl-carrier-protein] reductase (NADPH) (n-C8:0), EC 2.3.1.86
   H+ + NADPH + Trans-Oct-2-enoyl-[acyl-carrier protein] -> NADP+ + Octanoyl-ACP (n-C8:0ACP)  (cytosol)
   Genes: k141_12_28
   MetaNetX MNXR97868

9. D-alanine-D-alanine ligase (reversible), EC 6.3.2.4
   2 D-Alanine + ATP <-> ADP + D-Alanyl-D-alanine + H+ + Phosphate  (cytosol)
   Genes: k141_9_14
   Rhea 11224, 11225; KEGG R01150; MetaNetX MNXR95678

10. UDP-N-acetylmuramoyl-L-alanyl-D-glutamyl-meso-2,6-diaminopimeloyl-D-alanyl-D-alanine synthetase, EC 6.3.2.10
   D-Alanyl-D-alanine + ATP + UDP-N-acetylmuramoyl-L-alanyl-D-gamma-glutamyl-meso-2,6-diaminopimelate -> ADP + H+ + Phosphate + UDP-N-acetylmuramoyl-L-alanyl-D-glutamyl-meso-2,6-diaminopimeloyl-D-alanyl-D-alanine  (cytosol)
   Genes: k141_9_15
   MetaNetX MNXR105094

11. Phospho-N-acetylmuramoyl-pentapeptide-transferase (meso-2,6-diaminopimelate), EC 2.7.8.13
   Undecaprenyl phosphate + UDP-N-acetylmuramoyl-L-alanyl-D-glutamyl-meso-2,6-diaminopimeloyl-D-alanyl-D-alanine -> Undecaprenyl-diphospho-N-acetylmuramoyl-L-alanyl-D-glutamyl-meso-2,6-diaminopimeloyl-D-alanyl-D-alanine + UMP  (cytosol)
   Genes: k141_44_73
   MetaNetX MNXR102373

12. UDP-N-acetylglucosamine-N-acetylmuramyl-(pentapeptide)pyrophosphoryl-undecaprenol N-acetylglucosamine transferase, EC 2.4.1.227
   UDP-N-acetyl-D-glucosamine + Undecaprenyl-diphospho-N-acetylmuramoyl-L-alanyl-D-glutamyl-meso-2,6-diaminopimeloyl-D-alanyl-D-alanine -> H+ + Undecaprenyl-diphospho-N-acetylmuramoyl-(N-acetylglucosamine)-L-ala-D-glu-meso-2,6-diaminopimeloyl-D-ala-D-ala + UDP  (cytosol)
   Genes: k141_44_71
   Rhea 31227, 31228; KEGG R05032, R06174; MetaNetX MNXR139325

13. Fatty-acid-CoA ligase (dodecanoate transport via vectoral Co-A coupling)
   ATP [cytosol] + CoA [cytosol] + Dodecanoate (n-C12:0) [periplasm] + H+ [periplasm] -> AMP [cytosol] + Dodecanoyl-CoA (n-C12:0CoA) [cytosol] + H+ [cytosol] + Diphosphate [cytosol]
   Genes: k141_12_186 or k141_44_115
   MetaNetX MNXR99144

14. Fatty-acid-CoA thioesterase (dodecanoate), EC 3.1.2.2
   Dodecanoyl-CoA (n-C12:0CoA) + H2O -> CoA + Dodecanoate (n-C12:0) + H+  (cytosol)
   MetaNetX MNXR99128

15. Fatty-acid-CoA ligase (tetradecanoate transport via vectoral Co-A coupling)
   ATP [cytosol] + CoA [cytosol] + H+ [periplasm] + Tetradecanoate (n-C14:0) [periplasm] -> AMP [cytosol] + H+ [cytosol] + Diphosphate [cytosol] + Tetradecanoyl-CoA (n-C14:0CoA) [cytosol]
   Genes: k141_12_186 or k141_44_115
   MetaNetX MNXR99147

16. Fatty-acid-CoA thioesterase (tetradecanoate), EC 3.1.2.2
   H2O + Tetradecanoyl-CoA (n-C14:0CoA) -> CoA + H+ + Tetradecanoate (n-C14:0)  (cytosol)
   MetaNetX MNXR99129

17. Fatty-acid-CoA ligase (tetradecenoate transport via vectoral Co-A coupling)
   ATP [cytosol] + CoA [cytosol] + H+ [periplasm] + Tetradecenoate (n-C14:1) [periplasm] -> AMP [cytosol] + H+ [cytosol] + Diphosphate [cytosol] + Tetradecenoyl-CoA (n-C14:1CoA) [cytosol]
   Genes: k141_12_186 or k141_44_115
   MetaNetX MNXR99149

18. Fatty-acid-CoA thioesterase (tetradecenoate)
   H2O + Tetradecenoyl-CoA (n-C14:1CoA) -> CoA + H+ + Tetradecenoate (n-C14:1)  (cytosol)
   MetaNetX MNXR99130

19. Fatty-acid-CoA ligase (hexadecanoate transport via vectoral Co-A coupling)
   ATP [cytosol] + CoA [cytosol] + H+ [periplasm] + Hexadecanoate (n-C16:0) [periplasm] -> AMP [cytosol] + H+ [cytosol] + Palmitoyl-CoA (n-C16:0CoA) [cytosol] + Diphosphate [cytosol]
   Genes: k141_12_186 or k141_44_115
   Rhea 51716, 51717; MetaNetX MNXR99155

20. Fatty-acid-CoA thioesterase (hexadecanoate), EC 3.1.2.2, 3.1.2.22
   H2O + Palmitoyl-CoA (n-C16:0CoA) -> CoA + H+ + Hexadecanoate (n-C16:0)  (cytosol)
   Rhea 16645, 16646; KEGG R01274; MetaNetX MNXR99131

21. Fatty-acid-CoA ligase (hexadecenoate transport via vectoral Co-A coupling)
   ATP [cytosol] + CoA [cytosol] + H+ [periplasm] + Hexadecenoate (n-C16:1) [periplasm] -> AMP [cytosol] + H+ [cytosol] + Hexadecenoyl-CoA (n-C16:1CoA) [cytosol] + Diphosphate [cytosol]
   Genes: k141_12_186 or k141_44_115
   MetaNetX MNXR99158

22. Fatty-acid-CoA thioesterase (hexadecenoate)
   H2O + Hexadecenoyl-CoA (n-C16:1CoA) -> CoA + H+ + Hexadecenoate (n-C16:1)  (cytosol)
   MetaNetX MNXR99132

23. Fatty-acid-CoA ligase (octadecanoate transport via vectoral Co-A coupling)
   ATP [cytosol] + CoA [cytosol] + H+ [periplasm] + Octadecanoate (n-C18:0) [periplasm] -> AMP [cytosol] + H+ [cytosol] + Diphosphate [cytosol] + Stearoyl-CoA (n-C18:0CoA) [cytosol]
   Genes: k141_12_186 or k141_44_115
   Rhea 51720, 51721; MetaNetX MNXR99167

24. Fatty-acid-CoA thioesterase (octadecanoate), EC 3.1.2.2
   H2O + Stearoyl-CoA (n-C18:0CoA) -> CoA + H+ + Octadecanoate (n-C18:0)  (cytosol)
   Rhea 30139, 30140; KEGG R08174; MetaNetX MNXR99133

25. Fatty-acid-CoA ligase (octadecenoate transport via vectoral Co-A coupling)
   ATP [cytosol] + CoA [cytosol] + H+ [periplasm] + Octadecenoate (n-C18:1) [periplasm] -> AMP [cytosol] + H+ [cytosol] + Octadecenoyl-CoA (n-C18:1CoA) [cytosol] + Diphosphate [cytosol]
   Genes: k141_12_186 or k141_44_115
   MetaNetX MNXR99173

26. Fatty-acid-CoA thioesterase (octadecenoate)
   H2O + Octadecenoyl-CoA (n-C18:1CoA) -> CoA + H+ + Octadecenoate (n-C18:1)  (cytosol)
   MetaNetX MNXR99134

27. Fatty-acid-CoA ligase (hexanoate transport via vectoral Co-A coupling)
   ATP [cytosol] + CoA [cytosol] + H+ [periplasm] + Hexanoate (n-C6:0) [periplasm] -> AMP [cytosol] + H+ [cytosol] + Hexanoyl-CoA (n-C6:0CoA) [cytosol] + Diphosphate [cytosol]
   Genes: k141_12_186 or k141_44_115
   MetaNetX MNXR99204

28. Glucosamine-1-phosphate N-acetyltransferase, EC 2.3.1.157, 2.3.1.4
   Acetyl-CoA + D-Glucosamine 1-phosphate -> N-Acetyl-D-glucosamine 1-phosphate + CoA + H+  (cytosol)
   Genes: k141_26_39
   MetaNetX MNXR99841

29. UDP-N-acetylglucosamine diphosphorylase, EC 2.7.7.23
   N-Acetyl-D-glucosamine 1-phosphate + H+ + UTP -> Diphosphate + UDP-N-acetyl-D-glucosamine  (cytosol)
   Genes: k141_26_39
   MetaNetX MNXR105033

30. UDP-N-acetylglucosamine 1-carboxyvinyltransferase, EC 2.5.1.7
   Phosphoenolpyruvate + UDP-N-acetyl-D-glucosamine -> Phosphate + UDP-N-acetyl-3-O-(1-carboxyvinyl)-D-glucosamine  (cytosol)
   Genes: k141_3_136 or k141_3_14
   Rhea 18681, 18682; KEGG R00660; MetaNetX MNXR105032

31. UDP-N-acetylenolpyruvoylglucosamine reductase, EC 1.3.1.98
   H+ + NADPH + UDP-N-acetyl-3-O-(1-carboxyvinyl)-D-glucosamine -> NADP+ + UDP-N-acetylmuramate  (cytosol)
   Genes: k141_23_320
   Rhea 12248, 12249; KEGG R03192; MetaNetX MNXR141027

32. UDP-N-acetylmuramoyl-L-alanine synthetase, EC 6.3.2.8
   L-Alanine + ATP + UDP-N-acetylmuramate -> ADP + H+ + Phosphate + UDP-N-acetylmuramoyl-L-alanine  (cytosol)
   Genes: k141_23_76
   Rhea 23372, 23373; KEGG R03193; MetaNetX MNXR141024

33. UDP-N-acetylmuramoyl-L-alanyl-D-glutamate synthetase, EC 6.3.2.9
   ATP + D-Glutamate + UDP-N-acetylmuramoyl-L-alanine -> ADP + H+ + Phosphate + UDP-N-acetylmuramoyl-L-alanyl-D-glutamate  (cytosol)
   Genes: k141_44_72
   Rhea 16429, 16430; KEGG R02783; MetaNetX MNXR105038

34. UDP-N-acetylmuramoyl-L-alanyl-D-glutamyl-meso-2,6-diaminopimelate synthetase, EC 6.3.2.13
   Meso-2,6-Diaminoheptanedioate + ATP + UDP-N-acetylmuramoyl-L-alanyl-D-glutamate -> ADP + H+ + Phosphate + UDP-N-acetylmuramoyl-L-alanyl-D-gamma-glutamyl-meso-2,6-diaminopimelate  (cytosol)
   Genes: k141_21_24 or k141_9_15
   MetaNetX MNXR105013

35. UTP-glucose-1-phosphate uridylyltransferase (irreversible), EC 2.7.7.64, 2.7.7.9
   D-Glucose 1-phosphate + H+ + UTP -> Diphosphate + UDPglucose  (cytosol)
   Genes: k141_37_80 or k141_3_167 or k141_44_37 or (k141_37_80 and k141_3_167)
   Rhea 19889, 19890; KEGG R00289; MetaNetX MNXR143121

36. Glutamine-fructose-6-phosphate transaminase, EC 2.6.1.16
   D-Fructose 6-phosphate + L-Glutamine -> D-Glucosamine 6-phosphate + L-Glutamate  (cytosol)
   Genes: k141_23_9 or k141_37_73
   MetaNetX MNXR100107

37. Phosphoglucosamine mutase, EC 5.4.2.10
   D-Glucosamine 1-phosphate <-> D-Glucosamine 6-phosphate  (cytosol)
   Genes: k141_23_6
   Rhea 23424, 23425; KEGG R02060; MetaNetX MNXR102526

38. Glutamate racemase, EC 5.1.1.3
   D-Glutamate <-> L-Glutamate  (cytosol)
   Genes: k141_12_22
   Rhea 12813, 12814; KEGG R00260; MetaNetX MNXR100288

39. Myo-inositol 1-phosphatase, EC 3.1.3.25
   H2O + 1D-myo-Inositol 1-phosphate -> Myo-Inositol + Phosphate  (cytosol)
   Genes: k141_20_8
   Rhea 27670, 27671; KEGG R01185; MetaNetX MNXR101570

40. Undecaprenyl-diphosphatase
   H2O + Undecaprenyl diphosphate -> H+ + Phosphate + Undecaprenyl phosphate  (cytosol)
   Genes: k141_20_30 or k141_21_15
   Rhea 17069, 17070; MetaNetX MNXR105042

41. Undecaprenyl-diphosphatase (periplasm)
   H2O + Undecaprenyl diphosphate -> H+ + Phosphate + Undecaprenyl phosphate  (extracellular space)
   Genes: k141_20_30
   Rhea 17069, 17070; MetaNetX MNXR105042

Subsystem: Cell Envelope Biosynthesis